One subsystem of C_beijerinckii_791 (DriesClose/Validation-PaRMMoSaHN), a genome-scale metabolic model of an organism or community that the file does not name: 4 reactions and 9 genes.

- H+ + Oxaloacetate -> CO2 + Pyruvate in the cytosol. oxaloacetate carboxy-lyase (pyruvate-forming) (EC 1.1.1.40), encoded by HFBJIN_25400 or HFBJIN_20495 or HFBJIN_26290.
- (2R)-2-hydroxy-4-oxopentanedioate <-> Pyruvate + Glyoxalate in the cytosol. D-4-Hydroxy-2-oxoglutarate glyoxylate-lyase (EC 4.1.1.112, 4.1.1.3, 7.2.4.2), encoded by HFBJIN_25400 or HFBJIN_02610 or HFBJIN_09485.
- H+ + Methyloxaloacetate -> CO2 + 2-Oxobutyrate in the cytosol. methyloxaloacetate carboxy-lyase (2-oxobutanoate-forming) (EC 4.1.1.112, 4.1.1.3, 7.2.4.2), encoded by HFBJIN_25400.
- H2O + NAD + 5-Carboxymethyl-2-hydroxymuconic semialdehyde <-> 2 H+ + NADH + 5-Carboxymethyl-2-hydroxymuconate in the cytosol. 5-carboxymethyl-2-hydroxymuconic-semialdehyde:NAD+ oxidoreductase (EC 1.2.1.60), encoded by HFBJIN_04055 or HFBJIN_11770 or HFBJIN_13430 or HFBJIN_25270.

Subsystem: protocatechuate degradation I (meta-cleavage pathway)